Pathway: Lipopolysaccharide biosynthesis - Campylobacter jejuni subsp. jejuni 00-2538
KEGG pathway cjeu00540
Organism: Campylobacter jejuni subsp. jejuni 00-2538 (Prokaryotes > Bacteria > Campylobacterota > Campylobacter)
The steps and any description are KEGG's general ones. This genome's genes are matched to them by orthology.
Class: Metabolism > Glycan biosynthesis and metabolism

[KDO2-lipid A biosynthesis, Raetz pathway, LpxL-LpxM type (module M00060, partly present)]
1) UDP-N-acetyl-alpha-D-glucosamine => UDP-3-O-(3-hydroxytetradecanoyl)-N-acetylglucosamine. (3R)-3-Hydroxytetradecanoyl-[acyl-carrier protein] + UDP-N-acetyl-alpha-D-glucosamine <=> Acyl-carrier protein + UDP-3-O-(3-hydroxytetradecanoyl)-N-acetylglucosamine (R04567, EC 2.3.1.129). Catalysed by UDP-N-acetylglucosamine acyltransferase: N565_00255.
2) UDP-3-O-(3-hydroxytetradecanoyl)-N-acetylglucosamine => UDP-3-O-(3-hydroxytetradecanoyl)-D-glucosamine. UDP-3-O-(3-hydroxytetradecanoyl)-N-acetylglucosamine + H2O <=> UDP-3-O-(3-hydroxytetradecanoyl)-D-glucosamine + Acetate (R04587, EC 3.5.1.108). Catalysed by UDP-3-O-[3-hydroxymyristoyl] N-acetylglucosamine deacetylase: N565_00124.
3) UDP-3-O-(3-hydroxytetradecanoyl)-D-glucosamine => UDP-2,3-bis(3-hydroxytetradecanoyl)glucosamine. UDP-3-O-(3-hydroxytetradecanoyl)-D-glucosamine + (3R)-3-Hydroxytetradecanoyl-[acyl-carrier protein] <=> UDP-2,3-bis(3-hydroxytetradecanoyl)glucosamine + Acyl-carrier protein (R04550, EC 2.3.1.191). Catalysed by UDP-3-O-[3-hydroxymyristoyl] glucosamine N-acyltransferase: N565_00610.
4) UDP-2,3-bis(3-hydroxytetradecanoyl)glucosamine => Lipid X. UDP-2,3-bis(3-hydroxytetradecanoyl)glucosamine + H2O <=> UMP + Lipid X (R04549, EC 3.6.1.54). Catalysed by UDP-2,3-diacylglucosamine hydrolase: N565_00266.
5) UDP-2,3-bis(3-hydroxytetradecanoyl)glucosamine + Lipid X => Lipid A disaccharide. UDP-2,3-bis(3-hydroxytetradecanoyl)glucosamine + Lipid X <=> UDP + Lipid A disaccharide (R04606, EC 2.4.1.182). Catalysed by lipid-A-disaccharide synthase: N565_00268.
6) Lipid A disaccharide => 2,3,2'3'-Tetrakis(3-hydroxytetradecanoyl)-D-glucosaminyl-1,6-beta-D-glucosamine 1,4'-bisphosphate. ATP + Lipid A disaccharide <=> ADP + 2,3,2'3'-Tetrakis(3-hydroxytetradecanoyl)-D-glucosaminyl-1,6-beta-D-glucosamine 1,4'-bisphosphate (R04657, EC 2.7.1.130). Catalysed by tetraacyldisaccharide 4'-kinase: N565_00834.
7) 2,3,2'3'-Tetrakis(3-hydroxytetradecanoyl)-D-glucosaminyl-1,6-beta-D-glucosamine 1,4'-bisphosphate => 3-Deoxy-D-manno-octulosonyl-lipid IV(A). 2,3,2'3'-Tetrakis(3-hydroxytetradecanoyl)-D-glucosaminyl-1,6-beta-D-glucosamine 1,4'-bisphosphate + CMP-3-deoxy-D-manno-octulosonate <=> 3-Deoxy-D-manno-octulosonyl-lipid IV(A) + CMP (R04658, EC 2.4.99.12). Catalysed by 3-deoxy-D-manno-octulosonic-acid transferase: N565_00736.
8) 3-Deoxy-D-manno-octulosonyl-lipid IV(A) => KDO2-lipid IVA. 3-Deoxy-D-manno-octulosonyl-lipid IV(A) + CMP-3-deoxy-D-manno-octulosonate <=> KDO2-lipid IVA + CMP (R05074, EC 2.4.99.13). Catalysed by 3-deoxy-D-manno-octulosonic-acid transferase: N565_00736.
9) KDO2-lipid IVA => Lauroyl-KDO2-lipid IV(A). Dodecanoyl-[acyl-carrier protein] + KDO2-lipid IVA <=> Lauroyl-KDO2-lipid IV(A) + Acyl-carrier protein (R05146, EC 2.3.1.241). Catalysed by Kdo2-lipid IVA lauroyltransferase/acyltransferase: N565_01145.
10) Lauroyl-KDO2-lipid IV(A) => KDO2-lipid A. Reaction R05075. No gene is listed for this step.

[Further reactions]
1-Dephospho-KDO2-lipid A => 1-PEtN-KDO2-lipid A. Phosphatidylethanolamine + 1-Dephospho-KDO2-lipid A <=> Diacylglycerol + 1-PEtN-KDO2-lipid A (R12202, EC 2.7.8.43). Catalysed by lipid A ethanolaminephosphotransferase: N565_00237.
KDO2-lipid A => KDO2-lipid A 1-(2-aminoethyl diphosphate). Phosphatidylethanolamine + KDO2-lipid A <=> Diacylglycerol + KDO2-lipid A 1-(2-aminoethyl diphosphate) (R11555, EC 2.7.8.43). Catalysed by lipid A ethanolaminephosphotransferase: N565_00237.
KDO2-lipid A 1-(2-aminoethyl diphosphate) => KDO2-lipid A 1,4'-bis(2-aminoethyl diphosphate). Phosphatidylethanolamine + KDO2-lipid A 1-(2-aminoethyl diphosphate) <=> Diacylglycerol + KDO2-lipid A 1,4'-bis(2-aminoethyl diphosphate) (R11557, EC 2.7.8.43). Catalysed by lipid A ethanolaminephosphotransferase: N565_00237.
D-Arabinose 5-phosphate => 3-Deoxy-D-manno-octulosonate 8-phosphate. 3-Deoxy-D-manno-octulosonate 8-phosphate + Orthophosphate <=> Phosphoenolpyruvate + D-Arabinose 5-phosphate + H2O (R03254, EC 2.5.1.55). Catalysed by 2-dehydro-3-deoxyphosphooctonate aldolase (KDO 8-P synthase): N565_00417.
3-Deoxy-D-manno-octulosonate 8-phosphate => 3-Deoxy-D-manno-octulosonate. 3-Deoxy-D-manno-octulosonate 8-phosphate + H2O <=> 3-Deoxy-D-manno-octulosonate + Orthophosphate (R03350, EC 3.1.3.45). Catalysed by 3-deoxy-D-manno-octulosonate 8-phosphate phosphatase (KDO 8-P phosphatase): N565_00681.
3-Deoxy-D-manno-octulosonate => CMP-3-deoxy-D-manno-octulosonate. CTP + 3-Deoxy-D-manno-octulosonate <=> Diphosphate + CMP-3-deoxy-D-manno-octulosonate (R03351, EC 2.7.7.38). Catalysed by 3-deoxy-manno-octulosonate cytidylyltransferase (CMP-KDO synthetase): N565_00836.
Sedoheptulose 7-phosphate <=> D-glycero-beta-D-manno-Heptose 7-phosphate (R05645, EC 5.3.1.28). Catalysed by D-sedoheptulose 7-phosphate isomerase: N565_01461, N565_01157.
D-glycero-beta-D-manno-Heptose 7-phosphate => D-glycero-beta-D-manno-Heptose 1,7-bisphosphate. ATP + D-glycero-beta-D-manno-Heptose 7-phosphate <=> ADP + D-glycero-beta-D-manno-Heptose 1,7-bisphosphate (R05646, EC 2.7.1.167). Catalysed by D-beta-D-heptose 7-phosphate kinase / D-beta-D-heptose 1-phosphate adenosyltransferase: N565_01158.
D-glycero-beta-D-manno-Heptose 1,7-bisphosphate => D-glycero-beta-D-manno-Heptose 1-phosphate. D-glycero-beta-D-manno-Heptose 1,7-bisphosphate + H2O <=> D-glycero-beta-D-manno-Heptose 1-phosphate + Orthophosphate (R05647, EC 3.1.3.82). Catalysed by D-glycero-D-manno-heptose 1,7-bisphosphate phosphatase: N565_01160.
D-glycero-beta-D-manno-Heptose 1-phosphate => ADP-D-glycero-beta-D-manno-heptose. ATP + D-glycero-beta-D-manno-Heptose 1-phosphate <=> Diphosphate + ADP-D-glycero-beta-D-manno-heptose (R05644, EC 2.7.7.70). Catalysed by D-beta-D-heptose 7-phosphate kinase / D-beta-D-heptose 1-phosphate adenosyltransferase: N565_01158.
ADP-D-glycero-beta-D-manno-heptose <=> ADP-L-glycero-beta-D-manno-heptose (R05176, EC 5.1.3.20). Catalysed by ADP-L-glycero-D-manno-heptose 6-epimerase: N565_01159.
Sedoheptulose 7-phosphate <=> D-glycero-alpha-D-manno-Heptose 7-phosphate (R09769, EC 5.3.1.28). Catalysed by D-sedoheptulose 7-phosphate isomerase: N565_01461, N565_01157.
D-glycero-alpha-D-manno-Heptose 7-phosphate => D-glycero-alpha-D-manno-Heptose 1,7-bisphosphate. D-glycero-alpha-D-manno-Heptose 7-phosphate + ATP <=> D-glycero-alpha-D-manno-Heptose 1,7-bisphosphate + ADP (R09770, EC 2.7.1.168). Catalysed by D-glycero-alpha-D-manno-heptose-7-phosphate kinase: N565_01462.
D-glycero-alpha-D-manno-Heptose 1,7-bisphosphate => D-glycero-alpha-D-manno-Heptose 1-phosphate. D-glycero-alpha-D-manno-Heptose 1,7-bisphosphate + H2O <=> D-glycero-alpha-D-manno-Heptose 1-phosphate + Orthophosphate (R09771, EC 3.1.3.83). Catalysed by D-glycero-D-manno-heptose 1,7-bisphosphate phosphatase: N565_01160.
Octadecanoyl-[acyl-carrier protein] + H. pylori KDO2-lipid IVA <=> Stearoyl-KDO2-lipid IVA + Acyl-carrier protein (R12193, EC 2.3.1.-). Catalysed by Kdo2-lipid IVA lauroyltransferase/acyltransferase: N565_01145.
D-Arabinose 5-phosphate <=> D-Ribulose 5-phosphate (R01530, EC 5.3.1.13). Catalysed by arabinose-5-phosphate isomerase: N565_01476.
3-Deoxy-D-manno-octulosonyl-lipid IV(A) + CMP-3-deoxy-D-manno-octulosonate <=> Di[3-deoxy-D-manno-octulosonyl]-lipid IV(A) + CMP (R06285, EC 2.4.99.13). Catalysed by 3-deoxy-D-manno-octulosonic-acid transferase: N565_00736.
D-glycero-alpha-D-manno-Heptose 1-phosphate + GTP <=> GDP-D-glycero-alpha-D-manno-heptose + Diphosphate (R09772, EC 2.7.7.71). Catalysed by D-glycero-alpha-D-manno-heptose 1-phosphate guanylyltransferase: N565_02430.

[Other genes on the map]
N565_01144: glycosyl transferase family 1 [K02841; EC 2.4.99.23]
N565_01156: ADP-heptose--LPS heptosyltransferase [K02843; EC 2.4.99.24]
